Peptidoglycan biosynthesis in secondary endosymbiont of Ctenarytaina eucalypti
Subsystem of KBase model GCF_000287335.1, a genome-scale metabolic model of secondary endosymbiont of Ctenarytaina eucalypti. It holds 5 reactions and 2 genes.
The model file names no subsystems; reactions are grouped by the subsystem or pathway that their identifiers have in BiGG, VMH, KEGG or MetaCyc, so a group may be only a fragment of its pathway.

- H2O + Bactoprenyl diphosphate -> Phosphate + 2 H+ + Undecaprenylphosphate in the cytosol. Undecaprenyl-diphosphate phosphohydrolase (EC 3.6.1.27), no gene assigned.
- Undecaprenylphosphate + UDPMurAc(oyl-L-Ala-D-gamma-Glu-L-Lys-D-Ala-D-Ala) <-> UMP + MurAc(oyl-L-Ala-D-gamma-Glu-L-Lys-D-Ala-D-Ala)-diphospho- undecaprenol in the cytosol. UDPMurAc(oyl-L-Ala-D-gamma-Glu-L-Lys-D-Ala-D-Ala):undecaprenyl-phosphate phospho-N-acetylmuramoyl-pentapeptide-transferase (EC 2.7.8.13), encoded by A359_RS01485.
- Undecaprenylphosphate + UDP-N-acetylmuramoyl-L-alanyl-D-glutamyl-6-carboxy-L-lysyl-D-alanyl- D-alanine <-> UMP + Undecaprenyl-diphospho-N-acetylmuramoyl-L-alanyl-D-glutamyl-meso-2-6-diaminopimeloyl-D-alanyl-D-alanine in the cytosol. UDP-N-acetylmuramoyl-L-alanyl-gamma-D-glutamyl-meso-2,6-diaminopimeloyl-D-alanyl-D-alanine:undecaprenyl-phosphate phospho-N-acetylmuramoyl-pentapeptide-transferase (EC 2.7.8.13), encoded by A359_RS01485.
- UDP-N-acetylglucosamine + Undecaprenyl-diphospho-N-acetylmuramoyl-L-alanyl-D-glutamyl-meso-2-6-diaminopimeloyl-D-alanyl-D-alanine <-> UDP + Undecaprenyl-diphospho-N-acetylmuramoyl--N-acetylglucosamine-L-ala-D-glu-meso-2-6-diaminopimeloyl-D-ala-D-ala in the cytosol. UDP-N-acetyl-D-glucosamine:undecaprenyl-diphospho-N-acetylmuramoyl-L-alanyl-gamma-D-glutamyl-meso-2,6-diaminopimeloyl-D-alanyl-D-alanine 4-beta-N-acetylglucosaminlytransferase (EC 2.4.1.227), encoded by A359_RS01475.
- UDP-N-acetylglucosamine + MurAc(oyl-L-Ala-D-gamma-Glu-L-Lys-D-Ala-D-Ala)-diphospho- undecaprenol <-> UDP + Undecaprenyl-diphospho-N-acetylmuramoyl-(N-acetylglucosamine)-L-alanyl-gamma-D-glutamyl-L-lysyl-D-alanyl-D-alanine in the cytosol. UDP-N-acetyl-D-glucosamine:N-acetyl-alpha-D-muramyl(oyl-L-Ala-gamma-D-Glu-L-Lys-D-Ala-D-Ala)-diphosphoundecaprenol 4-beta-N-acetylglucosaminlytransferase (EC 2.4.1.227), encoded by A359_RS01475.

Genes: A359_RS01475, A359_RS01485